Biosynthesis of amino acids - Shewanella aegiceratis
KEGG pathway saeg01230
Organism: Shewanella aegiceratis (Prokaryotes > Bacteria > other Gammaproteobacteria > Shewanella)
The steps and any description are KEGG's general ones. This genome's genes are matched to them by orthology.
Class: Pathway map

Valine/isoleucine biosynthesis, pyruvate => valine / 2-oxobutanoate => isoleucine (module M00019, complete in this genome):
1. Pyruvate => (S)-2-Acetolactate. (S)-2-Acetolactate + CO2 <=> 2 Pyruvate (R00226, EC 2.2.1.6). Catalysed by acetolactate synthase I/II/III large subunit: ilvG (K0H80_01440), K0H80_09000; acetolactate synthase I/III small subunit: ilvN (K0H80_08995); acetolactate synthase II small subunit: ilvM (K0H80_01445).
2. (S)-2-Acetolactate <=> 3-Hydroxy-3-methyl-2-oxobutanoic acid (R05071, EC 1.1.1.86). Catalysed by ketol-acid reductoisomerase: ilvC (K0H80_01435).
3. 3-Hydroxy-3-methyl-2-oxobutanoic acid => (R)-2,3-Dihydroxy-3-methylbutanoate. (R)-2,3-Dihydroxy-3-methylbutanoate + NADP+ <=> 3-Hydroxy-3-methyl-2-oxobutanoic acid + NADPH + H+ (R04440, EC 1.1.1.86). Catalysed by ketol-acid reductoisomerase: ilvC.
- Alternative to steps 2-3: (S)-2-Acetolactate => (R)-2,3-Dihydroxy-3-methylbutanoate. (R)-2,3-Dihydroxy-3-methylbutanoate + NADP+ <=> (S)-2-Acetolactate + NADPH + H+ (R04439, EC 1.1.1.86). Catalysed by ketol-acid reductoisomerase: ilvC.
4. (R)-2,3-Dihydroxy-3-methylbutanoate => 3-Methyl-2-oxobutanoic acid. (R)-2,3-Dihydroxy-3-methylbutanoate <=> 3-Methyl-2-oxobutanoic acid + H2O (R04441, EC 4.2.1.9). Catalysed by dihydroxy-acid dehydratase: ilvD (K0H80_01455).
5. 3-Methyl-2-oxobutanoic acid <=> L-Valine. L-Valine + 2-Oxoglutarate <=> 3-Methyl-2-oxobutanoic acid + L-Glutamate (R01214, EC 2.6.1.42). Catalysed by branched-chain amino acid aminotransferase: K0H80_01385, K0H80_01450.
6. New starting compound: 2-Oxobutanoate => (S)-2-Aceto-2-hydroxybutanoate. Pyruvate + 2-Oxobutanoate <=> (S)-2-Aceto-2-hydroxybutanoate + CO2 (R08648, EC 2.2.1.6). Catalysed by acetolactate synthase I/II/III large subunit: ilvG, K0H80_09000; acetolactate synthase I/III small subunit: ilvN; acetolactate synthase II small subunit: ilvM.
7. (S)-2-Aceto-2-hydroxybutanoate <=> (R)-3-Hydroxy-3-methyl-2-oxopentanoate (R05069, EC 1.1.1.86). Catalysed by ketol-acid reductoisomerase: ilvC.
8. (R)-3-Hydroxy-3-methyl-2-oxopentanoate => (R)-2,3-Dihydroxy-3-methylpentanoate. (R)-2,3-Dihydroxy-3-methylpentanoate + NADP+ <=> (R)-3-Hydroxy-3-methyl-2-oxopentanoate + NADPH + H+ (R05068, EC 1.1.1.86). Catalysed by ketol-acid reductoisomerase: ilvC.
9. (R)-2,3-Dihydroxy-3-methylpentanoate => (S)-3-Methyl-2-oxopentanoic acid. (R)-2,3-Dihydroxy-3-methylpentanoate <=> (S)-3-Methyl-2-oxopentanoic acid + H2O (R05070, EC 4.2.1.9). Catalysed by dihydroxy-acid dehydratase: ilvD.
10. (S)-3-Methyl-2-oxopentanoic acid <=> L-Isoleucine. L-Isoleucine + 2-Oxoglutarate <=> (S)-3-Methyl-2-oxopentanoic acid + L-Glutamate (R02199, EC 2.6.1.42). Catalysed by branched-chain amino acid aminotransferase: K0H80_01385, K0H80_01450.

Lysine biosynthesis, succinyl-DAP pathway, aspartate => lysine (module M00016, complete in this genome):
1. L-Aspartate => 4-Phospho-L-aspartate. ATP + L-Aspartate <=> ADP + 4-Phospho-L-aspartate (R00480, EC 2.7.2.4). Catalysed by aspartate kinase: lysC (K0H80_03960); bifunctional aspartokinase / homoserine dehydrogenase 1: thrA (K0H80_05370); bifunctional aspartokinase / homoserine dehydrogenase 2: K0H80_02625.
2. 4-Phospho-L-aspartate => L-Aspartate 4-semialdehyde. L-Aspartate 4-semialdehyde + Orthophosphate + NADP+ <=> 4-Phospho-L-aspartate + NADPH + H+ (R02291, EC 1.2.1.11). Catalysed by aspartate-semialdehyde dehydrogenase: K0H80_11770.
3. L-Aspartate 4-semialdehyde => (2S,4S)-4-Hydroxy-2,3,4,5-tetrahydrodipicolinate. L-Aspartate 4-semialdehyde + Pyruvate <=> (2S,4S)-4-Hydroxy-2,3,4,5-tetrahydrodipicolinate + H2O (R10147, EC 4.3.3.7). Catalysed by 4-hydroxy-tetrahydrodipicolinate synthase: dapA (K0H80_09395).
4. (2S,4S)-4-Hydroxy-2,3,4,5-tetrahydrodipicolinate => 2,3,4,5-Tetrahydrodipicolinate. 2,3,4,5-Tetrahydrodipicolinate + NAD+ + H2O <=> (2S,4S)-4-Hydroxy-2,3,4,5-tetrahydrodipicolinate + NADH + H+ (R04198, EC 1.17.1.8). Catalysed by 4-hydroxy-tetrahydrodipicolinate reductase: dapB (K0H80_14510). Alternatively: 2,3,4,5-Tetrahydrodipicolinate + NADP+ + H2O <=> (2S,4S)-4-Hydroxy-2,3,4,5-tetrahydrodipicolinate + NADPH + H+ (R04199, EC 1.17.1.8). Catalysed by 4-hydroxy-tetrahydrodipicolinate reductase: dapB.
5. 2,3,4,5-Tetrahydrodipicolinate => N-Succinyl-2-L-amino-6-oxoheptanedioate. Succinyl-CoA + 2,3,4,5-Tetrahydrodipicolinate + H2O <=> CoA + N-Succinyl-2-L-amino-6-oxoheptanedioate (R04365, EC 2.3.1.117). Catalysed by 2,3,4,5-tetrahydropyridine-2,6-dicarboxylate N-succinyltransferase: dapD (K0H80_13475).
6. N-Succinyl-2-L-amino-6-oxoheptanedioate => N-Succinyl-LL-2,6-diaminoheptanedioate. N-Succinyl-LL-2,6-diaminoheptanedioate + 2-Oxoglutarate <=> N-Succinyl-2-L-amino-6-oxoheptanedioate + L-Glutamate (R04475, EC 2.6.1.17). Catalysed by acetylornithine/N-succinyldiaminopimelate aminotransferase: K0H80_02940.
7. N-Succinyl-LL-2,6-diaminoheptanedioate => LL-2,6-Diaminoheptanedioate. N-Succinyl-LL-2,6-diaminoheptanedioate + H2O <=> Succinate + LL-2,6-Diaminoheptanedioate (R02734, EC 3.5.1.18). Catalysed by succinyl-diaminopimelate desuccinylase: dapE (K0H80_09465), dapE (K0H80_14265).
8. LL-2,6-Diaminoheptanedioate <=> meso-2,6-Diaminoheptanedioate (R02735, EC 5.1.1.7). Catalysed by diaminopimelate epimerase: dapF (K0H80_01625).
9. meso-2,6-Diaminoheptanedioate => L-Lysine. meso-2,6-Diaminoheptanedioate <=> L-Lysine + CO2 (R00451, EC 4.1.1.20). Catalysed by diaminopimelate decarboxylase: lysA (K0H80_01620).

Methionine biosynthesis, aspartate => homoserine => methionine (module M00017, complete in this genome):
1. L-Aspartate => 4-Phospho-L-aspartate. Reaction R00480 (lysC, thrA, K0H80_02625), as in step 1 of module M00016.
2. 4-Phospho-L-aspartate => L-Aspartate 4-semialdehyde. Reaction R02291 (K0H80_11770), as in step 2 of module M00016.
3. L-Aspartate 4-semialdehyde => L-Homoserine. L-Homoserine + NAD+ <=> L-Aspartate 4-semialdehyde + NADH + H+ (R01773, EC 1.1.1.3). Catalysed by bifunctional aspartokinase / homoserine dehydrogenase 1: thrA; bifunctional aspartokinase / homoserine dehydrogenase 2: K0H80_02625. Alternatively: L-Homoserine + NADP+ <=> L-Aspartate 4-semialdehyde + NADPH + H+ (R01775, EC 1.1.1.3). Catalysed by bifunctional aspartokinase / homoserine dehydrogenase 1: thrA; bifunctional aspartokinase / homoserine dehydrogenase 2: K0H80_02625.
4. L-Homoserine => O-Succinyl-L-homoserine. Succinyl-CoA + L-Homoserine <=> CoA + O-Succinyl-L-homoserine (R01777, EC 2.3.1.46). Catalysed by homoserine O-succinyltransferase/O-acetyltransferase: metA (K0H80_13030).
5. O-Succinyl-L-homoserine => L-Cystathionine. O-Succinyl-L-homoserine + L-Cysteine <=> L-Cystathionine + Succinate (R03260, EC 2.5.1.48). Catalysed by cystathionine gamma-synthase: metB (K0H80_02620).
6. From the product of step 3: L-Homoserine => O-Phospho-L-homoserine. ATP + L-Homoserine <=> ADP + O-Phospho-L-homoserine (R01771, EC 2.7.1.39). Catalysed by homoserine kinase: thrB (K0H80_05375).
7. O-Phospho-L-homoserine => L-Cystathionine. Reaction R13363. No gene is listed for this step.
8. L-Cystathionine => L-Homocysteine. L-Cystathionine + H2O <=> L-Homocysteine + Ammonia + Pyruvate (R01286, EC 4.4.1.13). Catalysed by cysteine-S-conjugate beta-lyase: K0H80_09065.
9. L-Homocysteine => L-Methionine. 5-Methyltetrahydrofolate + L-Homocysteine <=> Tetrahydrofolate + L-Methionine (R00946, EC 2.1.1.13). Catalysed by 5-methyltetrahydrofolate--homocysteine methyltransferase: metH (K0H80_03605). Alternatively: 5-Methyltetrahydropteroyltri-L-glutamate + L-Homocysteine <=> Tetrahydropteroyltri-L-glutamate + L-Methionine (R04405, EC 2.1.1.14). Catalysed by 5-methyltetrahydropteroyltriglutamate--homocysteine methyltransferase: metE (K0H80_15300).

Histidine biosynthesis, PRPP => histidine (module M00026, complete in this genome):
1. 5-Phospho-alpha-D-ribose 1-diphosphate => 1-(5-Phospho-D-ribosyl)-ATP. 1-(5-Phospho-D-ribosyl)-ATP + Diphosphate <=> ATP + 5-Phospho-alpha-D-ribose 1-diphosphate (R01071, EC 2.4.2.17). Catalysed by ATP phosphoribosyltransferase: hisG (K0H80_11195).
2. 1-(5-Phospho-D-ribosyl)-ATP => Phosphoribosyl-AMP. 1-(5-Phospho-D-ribosyl)-ATP + H2O <=> Phosphoribosyl-AMP + Diphosphate (R04035, EC 3.6.1.31). Catalysed by phosphoribosyl-AMP cyclohydrolase / phosphoribosyl-ATP pyrophosphohydrolase: K0H80_11230.
3. Phosphoribosyl-AMP => 5-(5-Phospho-D-ribosylaminoformimino)-1-(5-phosphoribosyl)-imidazole-4-carboxamide. Phosphoribosyl-AMP + H2O <=> 5-(5-Phospho-D-ribosylaminoformimino)-1-(5-phosphoribosyl)-imidazole-4-carboxamide (R04037, EC 3.5.4.19). Catalysed by phosphoribosyl-AMP cyclohydrolase / phosphoribosyl-ATP pyrophosphohydrolase: K0H80_11230.
4. 5-(5-Phospho-D-ribosylaminoformimino)-1-(5-phosphoribosyl)-imidazole-4-carboxamide <=> N-(5'-Phospho-D-1'-ribulosylformimino)-5-amino-1-(5''-phospho-D-ribosyl)-4-imidazolecarboxamide (R04640, EC 5.3.1.16). Catalysed by phosphoribosylformimino-5-aminoimidazole carboxamide ribotide isomerase: hisA (K0H80_11220).
5. N-(5'-Phospho-D-1'-ribulosylformimino)-5-amino-1-(5''-phospho-D-ribosyl)-4-imidazolecarboxamide => D-erythro-1-(Imidazol-4-yl)glycerol 3-phosphate. N-(5'-Phospho-D-1'-ribulosylformimino)-5-amino-1-(5''-phospho-D-ribosyl)-4-imidazolecarboxamide + L-Glutamine <=> D-erythro-1-(Imidazol-4-yl)glycerol 3-phosphate + 1-(5'-Phosphoribosyl)-5-amino-4-imidazolecarboxamide + L-Glutamate (R04558, EC 4.3.2.10). Catalysed by imidazole glycerol-phosphate synthase subunit HisF: hisF (K0H80_11225); imidazole glycerol-phosphate synthase subunit HisH: hisH (K0H80_11215).
6. D-erythro-1-(Imidazol-4-yl)glycerol 3-phosphate => 3-(Imidazol-4-yl)-2-oxopropyl phosphate. D-erythro-1-(Imidazol-4-yl)glycerol 3-phosphate <=> 3-(Imidazol-4-yl)-2-oxopropyl phosphate + H2O (R03457, EC 4.2.1.19). Catalysed by imidazoleglycerol-phosphate dehydratase / histidinol-phosphatase: hisB (K0H80_11210).
7. 3-(Imidazol-4-yl)-2-oxopropyl phosphate => L-Histidinol phosphate. L-Histidinol phosphate + 2-Oxoglutarate <=> 3-(Imidazol-4-yl)-2-oxopropyl phosphate + L-Glutamate (R03243, EC 2.6.1.9). Catalysed by histidinol-phosphate aminotransferase: hisC (K0H80_11205).
8. L-Histidinol phosphate => L-Histidinol. L-Histidinol phosphate + H2O <=> L-Histidinol + Orthophosphate (R03013, EC 3.1.3.15). Catalysed by imidazoleglycerol-phosphate dehydratase / histidinol-phosphatase: hisB.
9. L-Histidinol => L-Histidinal. L-Histidinol + NAD+ <=> L-Histidinal + NADH + H+ (R03012, EC 1.1.1.23). Catalysed by histidinol dehydrogenase: hisD (K0H80_11200).
10. L-Histidinal => L-Histidine. L-Histidinal + H2O + NAD+ <=> L-Histidine + NADH + H+ (R01163, EC 1.1.1.23). Catalysed by histidinol dehydrogenase: hisD.

Shikimate pathway, phosphoenolpyruvate + erythrose-4P => chorismate (module M00022, complete in this genome):
1. Phosphoenolpyruvate + D-Erythrose 4-phosphate => 2-Dehydro-3-deoxy-D-arabino-heptonate 7-phosphate. Phosphoenolpyruvate + D-Erythrose 4-phosphate + H2O <=> 2-Dehydro-3-deoxy-D-arabino-heptonate 7-phosphate + Orthophosphate (R01826, EC 2.5.1.54). Catalysed by 3-deoxy-7-phosphoheptulonate synthase: aroG (K0H80_04315), K0H80_05310, K0H80_07885.
2. 2-Dehydro-3-deoxy-D-arabino-heptonate 7-phosphate => 3-Dehydroquinate. 2-Dehydro-3-deoxy-D-arabino-heptonate 7-phosphate <=> 3-Dehydroquinate + Orthophosphate (R03083, EC 4.2.3.4). Catalysed by 3-dehydroquinate synthase: aroB (K0H80_01125).
3. 3-Dehydroquinate => 3-Dehydroshikimate. 3-Dehydroquinate <=> 3-Dehydroshikimate + H2O (R03084, EC 4.2.1.10). Catalysed by 3-dehydroquinate dehydratase II: aroQ (K0H80_17155).
4. 3-Dehydroshikimate => Shikimate. Shikimate + NADP+ <=> 3-Dehydroshikimate + NADPH + H+ (R02413, EC 1.1.1.25). Catalysed by shikimate dehydrogenase: aroE (K0H80_19090).
5. Shikimate => Shikimate 3-phosphate. ATP + Shikimate <=> ADP + Shikimate 3-phosphate (R02412, EC 2.7.1.71). Catalysed by shikimate kinase: aroK (K0H80_01120).
6. Shikimate 3-phosphate => 5-O-(1-Carboxyvinyl)-3-phosphoshikimate. Phosphoenolpyruvate + Shikimate 3-phosphate <=> Orthophosphate + 5-O-(1-Carboxyvinyl)-3-phosphoshikimate (R03460, EC 2.5.1.19). Catalysed by 3-phosphoshikimate 1-carboxyvinyltransferase: aroA (K0H80_09925).
7. 5-O-(1-Carboxyvinyl)-3-phosphoshikimate => Chorismate. 5-O-(1-Carboxyvinyl)-3-phosphoshikimate <=> Chorismate + Orthophosphate (R01714, EC 4.2.3.5). Catalysed by chorismate synthase: aroC (K0H80_12340).

Tryptophan biosynthesis, chorismate => tryptophan (module M00023, complete in this genome):
1. Chorismate => Anthranilate. Chorismate + Ammonia <=> Anthranilate + Pyruvate + H2O (R00985, EC 4.1.3.27). Catalysed by anthranilate synthase component I: K0H80_11470; anthranilate synthase component II: K0H80_11475. Alternatively: Chorismate + L-Glutamine <=> Anthranilate + Pyruvate + L-Glutamate (R00986, EC 4.1.3.27). Catalysed by anthranilate synthase component I: K0H80_11470; anthranilate synthase component II: K0H80_11475.
2. Anthranilate => N-(5-Phospho-D-ribosyl)anthranilate. N-(5-Phospho-D-ribosyl)anthranilate + Diphosphate <=> Anthranilate + 5-Phospho-alpha-D-ribose 1-diphosphate (R01073, EC 2.4.2.18). Catalysed by anthranilate phosphoribosyltransferase: trpD (K0H80_11480).
3. N-(5-Phospho-D-ribosyl)anthranilate <=> 1-(2-Carboxyphenylamino)-1-deoxy-D-ribulose 5-phosphate (R03509, EC 5.3.1.24). Catalysed by indole-3-glycerol phosphate synthase / phosphoribosylanthranilate isomerase: trpCF (K0H80_11485).
4. 1-(2-Carboxyphenylamino)-1-deoxy-D-ribulose 5-phosphate => Indoleglycerol phosphate. 1-(2-Carboxyphenylamino)-1-deoxy-D-ribulose 5-phosphate <=> Indoleglycerol phosphate + CO2 + H2O (R03508, EC 4.1.1.48). Catalysed by indole-3-glycerol phosphate synthase / phosphoribosylanthranilate isomerase: trpCF.
5. Indoleglycerol phosphate => L-Tryptophan. L-Serine + Indoleglycerol phosphate <=> L-Tryptophan + D-Glyceraldehyde 3-phosphate + H2O (R02722, EC 4.2.1.20). Catalysed by tryptophan synthase alpha chain: trpA (K0H80_11495); tryptophan synthase beta chain: trpB (K0H80_11490).

Glycolysis, core module involving three-carbon compounds (module M00002, complete in this genome):
1. Glycerone phosphate <=> D-Glyceraldehyde 3-phosphate. D-Glyceraldehyde 3-phosphate <=> Glycerone phosphate (R01015, EC 5.3.1.1). Catalysed by triosephosphate isomerase (TIM): tpiA (K0H80_14465).
2. D-Glyceraldehyde 3-phosphate <=> 3-Phospho-D-glyceroyl phosphate. D-Glyceraldehyde 3-phosphate + Orthophosphate + NAD+ <=> 3-Phospho-D-glyceroyl phosphate + NADH + H+ (R01061, EC 1.2.1.12). Catalysed by glyceraldehyde 3-phosphate dehydrogenase (phosphorylating): K0H80_10155, gap (K0H80_10165).
3. 3-Phospho-D-glyceroyl phosphate <=> 3-Phospho-D-glycerate. ATP + 3-Phospho-D-glycerate <=> ADP + 3-Phospho-D-glyceroyl phosphate (R01512, EC 2.7.2.3). Catalysed by phosphoglycerate kinase: K0H80_03825.
4. 3-Phospho-D-glycerate <=> 2-Phospho-D-glycerate. 2-Phospho-D-glycerate <=> 3-Phospho-D-glycerate (R01518, EC 5.4.2.12). Catalysed by 2,3-bisphosphoglycerate-independent phosphoglycerate mutase: gpmM (K0H80_19480).
5. 2-Phospho-D-glycerate <=> Phosphoenolpyruvate. 2-Phospho-D-glycerate <=> Phosphoenolpyruvate + H2O (R00658, EC 4.2.1.11). Catalysed by enolase 1/2/3: eno (K0H80_06015).
6. Phosphoenolpyruvate => Pyruvate. ATP + Pyruvate <=> ADP + Phosphoenolpyruvate (R00200, EC 2.7.1.40). Catalysed by pyruvate kinase: pyk (K0H80_10410).

Ornithine biosynthesis, glutamate => ornithine (module M00028, complete in this genome):
1. L-Glutamate => N-Acetyl-L-glutamate. Acetyl-CoA + L-Glutamate <=> CoA + N-Acetyl-L-glutamate (R00259, EC 2.3.1.1). Catalysed by amino-acid N-acetyltransferase: argA (K0H80_17795).
2. N-Acetyl-L-glutamate => N-Acetyl-L-glutamate 5-phosphate. ATP + N-Acetyl-L-glutamate <=> ADP + N-Acetyl-L-glutamate 5-phosphate (R02649, EC 2.7.2.8). Catalysed by acetylglutamate kinase: argB (K0H80_01070).
3. N-Acetyl-L-glutamate 5-phosphate => N-Acetyl-L-glutamate 5-semialdehyde. N-Acetyl-L-glutamate 5-semialdehyde + Orthophosphate + NADP+ <=> N-Acetyl-L-glutamate 5-phosphate + NADPH + H+ (R03443, EC 1.2.1.38). Catalysed by N-acetyl-gamma-glutamyl-phosphate reductase: argC (K0H80_01065).
4. N-Acetyl-L-glutamate 5-semialdehyde => N-Acetylornithine. N-Acetylornithine + 2-Oxoglutarate <=> N-Acetyl-L-glutamate 5-semialdehyde + L-Glutamate (R02283, EC 2.6.1.11). Catalysed by acetylornithine/N-succinyldiaminopimelate aminotransferase: K0H80_02940.
5. N-Acetylornithine => L-Ornithine. N-Acetylornithine + H2O <=> Acetate + L-Ornithine (R00669, EC 3.5.1.16). Catalysed by acetylornithine deacetylase: argE (K0H80_01060).

Pentose phosphate pathway, non-oxidative phase, fructose-6P => ribose-5P (module M00007, complete in this genome):
1. D-Fructose 6-phosphate + D-Glyceraldehyde 3-phosphate <=> D-Erythrose 4-phosphate + D-Xylulose 5-phosphate (R01067, EC 2.2.1.1). Catalysed by transketolase: tkt (K0H80_03815).
2. D-Erythrose 4-phosphate + D-Fructose 6-phosphate <=> Sedoheptulose 7-phosphate + D-Glyceraldehyde 3-phosphate. Sedoheptulose 7-phosphate + D-Glyceraldehyde 3-phosphate <=> D-Erythrose 4-phosphate + D-Fructose 6-phosphate (R08575, EC 2.2.1.2). Catalysed by transaldolase: tal (K0H80_05420).
3. Sedoheptulose 7-phosphate + D-Glyceraldehyde 3-phosphate <=> D-Ribose 5-phosphate + D-Xylulose 5-phosphate (R01641, EC 2.2.1.1). Catalysed by transketolase: tkt.
4. D-Xylulose 5-phosphate <=> D-Ribulose 5-phosphate. D-Ribulose 5-phosphate <=> D-Xylulose 5-phosphate (R01529, EC 5.1.3.1). Catalysed by ribulose-phosphate 3-epimerase: rpe (K0H80_01150).
5. D-Ribulose 5-phosphate <=> D-Ribose 5-phosphate. D-Ribose 5-phosphate <=> D-Ribulose 5-phosphate (R01056, EC 5.3.1.6). Catalysed by ribose 5-phosphate isomerase A: rpiA (K0H80_04185).

Citrate cycle, first carbon oxidation, oxaloacetate => 2-oxoglutarate (module M00010, complete in this genome):
1. Oxaloacetate + Acetyl-CoA => Citrate. Citrate + CoA <=> Acetyl-CoA + H2O + Oxaloacetate (R00351, EC 2.3.3.1, 2.3.3.5). Catalysed by citrate synthase: K0H80_08400; 2-methylcitrate synthase: prpC (K0H80_09245).
2. Citrate => Isocitrate. Citrate <=> cis-Aconitate + H2O (R01325, EC 4.2.1.3). Catalysed by aconitate hydratase 2 / 2-methylisocitrate dehydratase: acnB (K0H80_17470). Then: Isocitrate <=> cis-Aconitate + H2O (R01900, EC 4.2.1.3). Catalysed by aconitate hydratase 2 / 2-methylisocitrate dehydratase: acnB. Alternatively: Citrate <=> Isocitrate (R01324, EC 4.2.1.3). Catalysed by aconitate hydratase 2 / 2-methylisocitrate dehydratase: acnB.
3. Isocitrate => 2-Oxoglutarate. Isocitrate + NADP+ <=> Oxalosuccinate + NADPH + H+ (R01899, EC 1.1.1.42). Catalysed by isocitrate dehydrogenase: K0H80_07965. Then: Oxalosuccinate <=> 2-Oxoglutarate + CO2 (R00268, EC 1.1.1.42). Catalysed by isocitrate dehydrogenase: K0H80_07965. Alternatively: Isocitrate + NADP+ <=> 2-Oxoglutarate + CO2 + NADPH + H+ (R00267, EC 1.1.1.42). Catalysed by isocitrate dehydrogenase: K0H80_07965. Alternatively: Isocitrate + NAD+ <=> 2-Oxoglutarate + CO2 + NADH + H+ (R00709, EC 1.1.1.41). Catalysed by isocitrate dehydrogenase (NAD+): K0H80_14085.

Serine biosynthesis, glycerate-3P => serine (module M00020, complete in this genome):
1. 3-Phospho-D-glycerate <=> 3-Phosphonooxypyruvate. 3-Phospho-D-glycerate + NAD+ <=> 3-Phosphonooxypyruvate + NADH + H+ (R01513, EC 1.1.1.95). Catalysed by D-3-phosphoglycerate dehydrogenase / 2-oxoglutarate reductase: serA (K0H80_16335).
2. 3-Phosphonooxypyruvate <=> O-Phospho-L-serine. O-Phospho-L-serine + 2-Oxoglutarate <=> 3-Phosphonooxypyruvate + L-Glutamate (R04173, EC 2.6.1.52). Catalysed by phosphoserine aminotransferase: serC (K0H80_09915).
3. O-Phospho-L-serine => L-Serine. O-Phospho-L-serine + H2O <=> L-Serine + Orthophosphate (R00582, EC 3.1.3.3). Catalysed by phosphoserine phosphatase: serB (K0H80_14350).

Phenylalanine biosynthesis, chorismate => phenylpyruvate => phenylalanine (module M00024, complete in this genome):
1. Chorismate <=> Prephenate (R01715, EC 5.4.99.5). Catalysed by chorismate mutase / prephenate dehydratase: K0H80_05335; chorismate mutase / prephenate dehydrogenase: tyrA (K0H80_05315).
2. Prephenate => Phenylpyruvate. Prephenate <=> Phenylpyruvate + H2O + CO2 (R01373, EC 4.2.1.51). Catalysed by chorismate mutase / prephenate dehydratase: K0H80_05335.
3. Phenylpyruvate => L-Phenylalanine. L-Phenylalanine + 2-Oxoglutarate <=> Phenylpyruvate + L-Glutamate (R00694, EC 2.6.1.1, 2.6.1.57, 2.6.1.9). Catalysed by aspartate aminotransferase: K0H80_09920; histidinol-phosphate aminotransferase: hisC; aromatic-amino-acid transaminase: K0H80_10135.

Tyrosine biosynthesis, chorismate => HPP => tyrosine (module M00025, complete in this genome):
1. Chorismate => Prephenate. Reaction R01715 (K0H80_05335, tyrA), as in step 1 of module M00024.
2. Prephenate => 3-(4-Hydroxyphenyl)pyruvate. Prephenate + NAD+ <=> 3-(4-Hydroxyphenyl)pyruvate + CO2 + NADH + H+ (R01728, EC 1.3.1.12). Catalysed by chorismate mutase / prephenate dehydrogenase: tyrA.
3. 3-(4-Hydroxyphenyl)pyruvate => L-Tyrosine. L-Tyrosine + 2-Oxoglutarate <=> 3-(4-Hydroxyphenyl)pyruvate + L-Glutamate (R00734, EC 2.6.1.1, 2.6.1.57, 2.6.1.9). Catalysed by aspartate aminotransferase: K0H80_09920; histidinol-phosphate aminotransferase: hisC; aromatic-amino-acid transaminase: K0H80_10135.

Proline biosynthesis, glutamate => proline (module M00015, complete in this genome):
1. L-Glutamate => L-Glutamyl 5-phosphate. ATP + L-Glutamate <=> ADP + L-Glutamyl 5-phosphate (R00239, EC 2.7.2.11). Catalysed by glutamate 5-kinase: proB (K0H80_14550), proB (K0H80_15460).
2. L-Glutamyl 5-phosphate => L-Glutamate 5-semialdehyde. L-Glutamate 5-semialdehyde + Orthophosphate + NADP+ <=> L-Glutamyl 5-phosphate + NADPH + H+ (R03313, EC 1.2.1.41). Catalysed by glutamate-5-semialdehyde dehydrogenase: K0H80_14545, K0H80_15465.
3. L-Glutamate 5-semialdehyde => (S)-1-Pyrroline-5-carboxylate. L-Glutamate 5-semialdehyde <=> (S)-1-Pyrroline-5-carboxylate + H2O (R03314). Non-enzymatic.
4. (S)-1-Pyrroline-5-carboxylate => L-Proline. L-Proline + NADP+ <=> (S)-1-Pyrroline-5-carboxylate + NADPH + H+ (R01251, EC 1.5.1.2). Catalysed by pyrroline-5-carboxylate reductase: proC (K0H80_05670), proC (K0H80_15470).

Arginine biosynthesis, ornithine => arginine (module M00844, complete in this genome):
1. Carbamoyl phosphate + L-Ornithine => L-Citrulline. Carbamoyl phosphate + L-Ornithine <=> Orthophosphate + L-Citrulline (R01398, EC 2.1.3.3). Catalysed by ornithine carbamoyltransferase: K0H80_01075.
2. L-Citrulline + L-Aspartate => N-(L-Arginino)succinate. ATP + L-Citrulline + L-Aspartate <=> AMP + Diphosphate + N-(L-Arginino)succinate (R01954, EC 6.3.4.5). Catalysed by argininosuccinate synthase: K0H80_01080.
3. N-(L-Arginino)succinate => L-Arginine + Fumarate. N-(L-Arginino)succinate <=> Fumarate + L-Arginine (R01086, EC 4.3.2.1). Catalysed by argininosuccinate lyase: argH (K0H80_01085).

Cysteine biosynthesis, serine => cysteine (module M00021, complete in this genome):
1. L-Serine => O-Acetyl-L-serine. L-Serine + Acetyl-CoA <=> O-Acetyl-L-serine + CoA (R00586, EC 2.3.1.30). Catalysed by serine O-acetyltransferase: cysE (K0H80_11825).
2. O-Acetyl-L-serine + Hydrogen sulfide => L-Cysteine. O-Acetyl-L-serine + Hydrogen sulfide <=> L-Cysteine + Acetate (R00897, EC 2.5.1.47). Catalysed by cysteine synthase: cysK (K0H80_12170).

Isoleucine biosynthesis, pyruvate => 2-oxobutanoate (module M00535, partly present):
1. Pyruvate => (R)-2-Methylmalate. Reaction R07399. No gene is listed for this step.
2. (R)-2-Methylmalate => 2-Methylmaleate. (R)-2-Methylmalate <=> 2-Methylmaleate + H2O (R03896, EC 4.2.1.35). Catalysed by 3-isopropylmalate/(R)-2-methylmalate dehydratase large subunit: leuC (K0H80_17755); 3-isopropylmalate/(R)-2-methylmalate dehydratase small subunit: leuD (K0H80_17750).
3. 2-Methylmaleate => D-erythro-3-Methylmalate. 2-Methylmaleate + H2O <=> D-erythro-3-Methylmalate (R03898, EC 4.2.1.35). Catalysed by 3-isopropylmalate/(R)-2-methylmalate dehydratase large subunit: leuC; 3-isopropylmalate/(R)-2-methylmalate dehydratase small subunit: leuD.
4. D-erythro-3-Methylmalate => 2-Oxobutanoate. 2-Oxobutanoate + CO2 + NADH + H+ <=> D-erythro-3-Methylmalate + NAD+ (R00994, EC 1.1.1.85). Catalysed by 3-isopropylmalate dehydrogenase: leuB (K0H80_17760).

Cysteine biosynthesis, methionine => cysteine (module M00609, partly present):
1. L-Methionine => S-Adenosyl-L-methionine. Orthophosphate + Diphosphate + S-Adenosyl-L-methionine <=> ATP + L-Methionine + H2O (R00177, EC 2.5.1.6). Catalysed by S-adenosylmethionine synthetase: metK (K0H80_03810), K0H80_17055.
2. S-Adenosyl-L-methionine => S-Adenosyl-L-homocysteine. Reaction R10404. No gene is listed for this step.
3. S-Adenosyl-L-homocysteine => S-Ribosyl-L-homocysteine. S-Adenosyl-L-homocysteine + H2O <=> S-Ribosyl-L-homocysteine + Adenine (R00194, EC 3.2.2.9). Catalysed by adenosylhomocysteine nucleosidase: mtnN (K0H80_05120).
4. S-Ribosyl-L-homocysteine => L-Homocysteine. S-Ribosyl-L-homocysteine <=> (S)-4,5-Dihydroxypentane-2,3-dione + L-Homocysteine (R01291, EC 4.4.1.21). Catalysed by S-ribosylhomocysteine lyase: luxS (K0H80_14710).
5. L-Homocysteine => L-Cystathionine. Reaction R10305. No gene is listed for this step.
6. L-Cystathionine => L-Cysteine. Reaction R01001. No gene is listed for this step.

Further reactions:
- N-Acetyl-L-citrulline => L-Citrulline. N-Acetyl-L-citrulline + H2O <=> Acetate + L-Citrulline (R09107, EC 3.5.1.16). Catalysed by acetylornithine deacetylase: argE.
- L-Threonine => 2-Oxobutanoate. L-Threonine <=> 2-Oxobutanoate + Ammonia (R00996, EC 4.3.1.19). Catalysed by threonine dehydratase: ilvA (K0H80_01460).
- O-Phospho-L-homoserine => L-Threonine. O-Phospho-L-homoserine + H2O <=> L-Threonine + Orthophosphate (R01466, EC 4.2.3.1). Catalysed by threonine synthase: thrC (K0H80_05380).
- D-Fructose 1,6-bisphosphate <=> D-Glyceraldehyde 3-phosphate. D-Fructose 1,6-bisphosphate <=> Glycerone phosphate + D-Glyceraldehyde 3-phosphate (R01068, EC 4.1.2.13). Catalysed by fructose-bisphosphate aldolase, class II: fba (K0H80_03830).
- Prephenate => L-Arogenate. Oxaloacetate + L-Arogenate <=> L-Aspartate + Prephenate (R01731, EC 2.6.1.57). Catalysed by aromatic-amino-acid transaminase: K0H80_10135.
- L-Arogenate => L-Phenylalanine. L-Arogenate <=> L-Phenylalanine + H2O + CO2 (R00691, EC 4.2.1.51). Catalysed by chorismate mutase / prephenate dehydratase: K0H80_05335.
- D-Ribose 5-phosphate => 5-Phospho-alpha-D-ribose 1-diphosphate. ATP + D-Ribose 5-phosphate <=> AMP + 5-Phospho-alpha-D-ribose 1-diphosphate (R01049, EC 2.7.6.1). Catalysed by ribose-phosphate pyrophosphokinase: K0H80_14885.
- 3-Methyl-2-oxobutanoic acid => alpha-Isopropylmalate. alpha-Isopropylmalate + CoA <=> Acetyl-CoA + 3-Methyl-2-oxobutanoic acid + H2O (R01213, EC 2.3.3.13). Catalysed by 2-isopropylmalate synthase: leuA (K0H80_17765).
- alpha-Isopropylmalate => (2R,3S)-3-Isopropylmalate. (2R,3S)-3-Isopropylmalate <=> alpha-Isopropylmalate (R10170, EC 4.2.1.33). Catalysed by 3-isopropylmalate/(R)-2-methylmalate dehydratase large subunit: leuC; 3-isopropylmalate/(R)-2-methylmalate dehydratase small subunit: leuD.
- (2R,3S)-3-Isopropylmalate => 4-Methyl-2-oxopentanoate. (2R,3S)-3-Isopropylmalate + NAD+ <=> 4-Methyl-2-oxopentanoate + CO2 + NADH + H+ (R10052, EC 1.1.1.85). Catalysed by 3-isopropylmalate dehydrogenase: leuB.
- L-Aspartate <=> Oxaloacetate. L-Aspartate + 2-Oxoglutarate <=> Oxaloacetate + L-Glutamate (R00355, EC 2.6.1.1). Catalysed by aspartate aminotransferase: K0H80_09920.
- L-Aspartate => L-Asparagine. ATP + L-Aspartate + L-Glutamine + H2O <=> AMP + Diphosphate + L-Asparagine + L-Glutamate (R00578, EC 6.3.5.4). Catalysed by asparagine synthase (glutamine-hydrolysing): asnB (K0H80_07660).
- L-Glutamate => L-Glutamine. ATP + L-Glutamate + Ammonia <=> ADP + Orthophosphate + L-Glutamine (R00253, EC 6.3.1.2). Catalysed by glutamine synthetase: K0H80_04910, glnA (K0H80_18205).
- L-Glutamine => L-Glutamate. 2 L-Glutamate + NADP+ <=> L-Glutamine + 2-Oxoglutarate + NADPH + H+ (R00114, EC 1.4.1.13). Catalysed by glutamate synthase (NADPH) large chain: gltB (K0H80_05135); glutamate synthase (NADPH) small chain: K0H80_05130.
- L-Threonine <=> Glycine. L-Threonine <=> Glycine + Acetaldehyde (R00751, EC 4.1.2.48). Catalysed by threonine aldolase: ltaE (K0H80_05765).
- Glycine <=> L-Serine. 5,10-Methylenetetrahydrofolate + Glycine + H2O <=> Tetrahydrofolate + L-Serine (R00945, EC 2.1.2.1). Catalysed by glycine hydroxymethyltransferase: K0H80_05915.
- L-Serine => Pyruvate. L-Serine <=> Pyruvate + Ammonia (R00220, EC 4.3.1.17, 4.3.1.19). Catalysed by L-serine dehydratase: K0H80_03755, K0H80_08275; threonine dehydratase: ilvA.
- 2-Oxoglutarate <=> L-Glutamate. L-Alanine + 2-Oxoglutarate <=> Pyruvate + L-Glutamate (R00258, EC 2.6.1.2). Catalysed by alanine-synthesizing transaminase: K0H80_09730.
- (S)-1-Pyrroline-5-carboxylate => L-Proline. L-Proline + NAD+ <=> (S)-1-Pyrroline-5-carboxylate + NADH + H+ (R01248, EC 1.5.1.2). Catalysed by pyrroline-5-carboxylate reductase: proC.
- O-Phospho-L-serine => L-Cysteine. O-Phospho-L-serine + Hydrogen sulfide <=> L-Cysteine + Orthophosphate (R07274, EC 2.5.1.47). Catalysed by cysteine synthase: cysK.
- L-Phenylalanine => L-Tyrosine. Tetrahydrobiopterin + L-Phenylalanine + Oxygen <=> Dihydrobiopterin + L-Tyrosine + H2O (R01795, EC 1.14.16.1). Catalysed by phenylalanine-4-hydroxylase: phhA (K0H80_07205).
- L-Histidinol => L-Histidine. L-Histidinol + 2 NAD+ + H2O <=> L-Histidine + 2 NADH + 2 H+ (R01158, EC 1.1.1.23). Catalysed by histidinol dehydrogenase: hisD.
- L-Leucine <=> 4-Methyl-2-oxopentanoate. L-Leucine + 2-Oxoglutarate <=> 4-Methyl-2-oxopentanoate + L-Glutamate (R01090, EC 2.6.1.42). Catalysed by branched-chain amino acid aminotransferase: K0H80_01385, K0H80_01450.

Modules complete in this genome:
- Valine/isoleucine biosynthesis, pyruvate => valine / 2-oxobutanoate => isoleucine (M00019)
- Serine biosynthesis, glycerate-3P => serine (M00020)
- Cysteine biosynthesis, serine => cysteine (M00021)
- Shikimate pathway, phosphoenolpyruvate + erythrose-4P => chorismate (M00022)
- Tryptophan biosynthesis, chorismate => tryptophan (M00023)
- Phenylalanine biosynthesis, chorismate => phenylpyruvate => phenylalanine (M00024)
- Tyrosine biosynthesis, chorismate => HPP => tyrosine (M00025)
- Histidine biosynthesis, PRPP => histidine (M00026)
- Ornithine biosynthesis, glutamate => ornithine (M00028)
- Citrate cycle, first carbon oxidation, oxaloacetate => 2-oxoglutarate (M00010)
- Glycolysis, core module involving three-carbon compounds (M00002)
- PRPP biosynthesis, ribose-5P => PRPP (M00005)
- Pentose phosphate pathway, non-oxidative phase, fructose-6P => ribose-5P (M00007)
- Proline biosynthesis, glutamate => proline (M00015)
- Lysine biosynthesis, succinyl-DAP pathway, aspartate => lysine (M00016)
- Methionine biosynthesis, aspartate => homoserine => methionine (M00017)
- Threonine biosynthesis, aspartate => homoserine => threonine (M00018)
- Isoleucine biosynthesis, threonine => 2-oxobutanoate => isoleucine (M00570)
- Leucine biosynthesis, 2-oxoisovalerate => 2-oxoisocaproate (M00432)
- Arginine biosynthesis, ornithine => arginine (M00844)
